# Galactose metabolism - Bacillus sp. S3
KEGG pathway baca00052
Organism: Bacillus sp. S3 (Prokaryotes > Bacteria > Bacilli > Bacillus)
The steps and any description are KEGG's general ones. This genome's genes are matched to them by orthology.
Class: Metabolism > Carbohydrate metabolism

Galactose degradation, Leloir pathway, galactose => alpha-D-glucose-1P (module M00632, complete in this genome)
Step 1: D-Galactose <=> alpha-D-Galactose (R10619, EC 5.1.3.3). Catalysed by aldose 1-epimerase: FAY30_02970.
Step 2: alpha-D-Galactose => alpha-D-Galactose 1-phosphate. ATP + alpha-D-Galactose <=> ADP + alpha-D-Galactose 1-phosphate (R01092, EC 2.7.1.6). Catalysed by galactokinase: FAY30_02960.
Step 3: alpha-D-Galactose 1-phosphate + UDP-glucose <=> UDP-alpha-D-galactose + D-Glucose 1-phosphate. UDP-glucose + alpha-D-Galactose 1-phosphate <=> D-Glucose 1-phosphate + UDP-alpha-D-galactose (R00955, EC 2.7.7.12). Catalysed by UDPglucose--hexose-1-phosphate uridylyltransferase: galT (FAY30_02965).
Step 4: UDP-alpha-D-galactose <=> UDP-glucose. UDP-glucose <=> UDP-alpha-D-galactose (R00291, EC 5.1.3.2). Catalysed by UDP-glucose 4-epimerase: galE (FAY30_21215), galE (FAY30_21300).

Further reactions
- D-Tagatose 6-phosphate <=> D-Tagatose 1,6-bisphosphate. D-Tagatose 6-phosphate + ATP <=> D-Tagatose 1,6-bisphosphate + ADP (R03236, EC 2.7.1.11, 2.7.1.144). Catalysed by 6-phosphofructokinase 1: pfkA (FAY30_18305); tagatose 6-phosphate kinase: lacC (FAY30_22215).
- D-Tagatose 1,6-bisphosphate <=> Glycerone phosphate + D-Glyceraldehyde 3-phosphate (R01069, EC 4.1.2.40). Catalysed by tagatose 1,6-diphosphate aldolase: lacD (FAY30_22210).
- D-Tagatose 6-phosphate <=> D-Tagatose 1,6-bisphosphate. CTP + D-Tagatose 6-phosphate <=> CDP + D-Tagatose 1,6-bisphosphate (R03237, EC 2.7.1.11). Catalysed by 6-phosphofructokinase 1: pfkA.
- D-Tagatose 6-phosphate <=> D-Tagatose 1,6-bisphosphate. UTP + D-Tagatose 6-phosphate <=> UDP + D-Tagatose 1,6-bisphosphate (R03238, EC 2.7.1.11). Catalysed by 6-phosphofructokinase 1: pfkA.
- D-Tagatose 6-phosphate <=> D-Tagatose 1,6-bisphosphate. ITP + D-Tagatose 6-phosphate <=> IDP + D-Tagatose 1,6-bisphosphate (R03239, EC 2.7.1.11). Catalysed by 6-phosphofructokinase 1: pfkA.
- Galactitol => Galactitol 1-phosphate. Galactitol + Protein N(pi)-phospho-L-histidine <=> Galactitol 1-phosphate + Protein histidine (R05570, EC 2.7.1.200). Catalysed by galactitol PTS system EIIA component: FAY30_21205; galactitol PTS system EIIB component: FAY30_21190; galactitol PTS system EIIC component: FAY30_21200.
- Lactose => alpha-D-Glucose + D-Galactose. Lactose + H2O <=> alpha-D-Glucose + D-Galactose (R01678, EC 3.2.1.23). Catalysed by beta-galactosidase: FAY30_21650, FAY30_21970, FAY30_26785, FAY30_26915; evolved beta-galactosidase subunit alpha: ebgA (FAY30_03335), ebgA (FAY30_22410), FAY30_22830.
- alpha-D-Glucose <=> alpha-D-Glucose 6-phosphate. ATP + alpha-D-Glucose <=> ADP + alpha-D-Glucose 6-phosphate (R01786, EC 2.7.1.2). Catalysed by glucokinase: FAY30_03640, FAY30_16975, FAY30_22230.
- Galactan => D-Galactose. Galactan + H2O <=> D-Galactose + Galactan (R01105, EC 3.2.1.23). Catalysed by beta-galactosidase: FAY30_21650, FAY30_21970, FAY30_26785, FAY30_26915; beta-galactosidase: FAY30_26700.
- alpha-D-Galactosyl-(1->3)-1D-myo-inositol <=> D-Galactose + myo-Inositol. alpha-D-Galactosyl-(1->3)-1D-myo-inositol + H2O <=> myo-Inositol + D-Galactose (R01194, EC 3.2.1.22). Catalysed by alpha-galactosidase: FAY30_26880; alpha-galactosidase: FAY30_03260.
- Raffinose => Sucrose. Raffinose + H2O <=> D-Galactose + Sucrose (R01103, EC 3.2.1.22). Catalysed by alpha-galactosidase: FAY30_26880; alpha-galactosidase: FAY30_03260.
- Sucrose => D-Glucose + D-Fructose. Sucrose + H2O <=> D-Fructose + D-Glucose (R00801, EC 3.2.1.20, 3.2.1.26). Catalysed by alpha-glucosidase: FAY30_05380; beta-fructofuranosidase: FAY30_05305.
- Raffinose => Melibiose. Raffinose + H2O <=> Melibiose + D-Fructose (R02410, EC 3.2.1.26). Catalysed by beta-fructofuranosidase: FAY30_05305.
- Melibiose => D-Galactose + D-Glucose. Melibiose + H2O <=> D-Galactose + D-Glucose (R01101, EC 3.2.1.22). Catalysed by alpha-galactosidase: FAY30_26880; alpha-galactosidase: FAY30_03260.
- Stachyose => D-Galactose + Raffinose. Stachyose + H2O <=> Raffinose + D-Galactose (R03634, EC 3.2.1.22). Catalysed by alpha-galactosidase: FAY30_26880; alpha-galactosidase: FAY30_03260.
- Stachyose => D-Gal alpha 1->6D-Gal alpha 1->6D-Glucose. Stachyose + H2O <=> D-Gal alpha 1->6D-Gal alpha 1->6D-Glucose + D-Fructose (R03635, EC 3.2.1.26). Catalysed by beta-fructofuranosidase: FAY30_05305.
- D-Gal alpha 1->6D-Gal alpha 1->6D-Glucose => Melibiose + D-Galactose. D-Gal alpha 1->6D-Gal alpha 1->6D-Glucose + H2O <=> D-Galactose + Melibiose (R05549, EC 3.2.1.22). Catalysed by alpha-galactosidase: FAY30_26880; alpha-galactosidase: FAY30_03260.
- D-Glucose 1-phosphate <=> UDP-glucose. UTP + D-Glucose 1-phosphate <=> Diphosphate + UDP-glucose (R00289, EC 2.7.7.9). Catalysed by UTP--glucose-1-phosphate uridylyltransferase: galU (FAY30_11250), galU (FAY30_20770), galU (FAY30_21115), galU (FAY30_24385).
- D-Glucose 1-phosphate <=> alpha-D-Glucose 6-phosphate (R00959, EC 5.4.2.2). Catalysed by phosphoglucomutase: FAY30_06845.
- 3-beta-D-Galactosyl-sn-glycerol <=> Glycerol + D-Galactose. 3-beta-D-Galactosyl-sn-glycerol + H2O <=> D-Galactose + Glycerol (R01104, EC 3.2.1.22). Catalysed by alpha-galactosidase: FAY30_26880; alpha-galactosidase: FAY30_03260.
- Epimelibiose <=> D-Mannose + D-Galactose. Epimelibiose + H2O <=> D-Mannose + D-Galactose (R01329, EC 3.2.1.22). Catalysed by alpha-galactosidase: FAY30_26880; alpha-galactosidase: FAY30_03260.
- Melibiitol <=> D-Sorbitol + D-Galactose. Melibiitol + H2O <=> D-Sorbitol + D-Galactose (R02926, EC 3.2.1.22). Catalysed by alpha-galactosidase: FAY30_26880; alpha-galactosidase: FAY30_03260.
- N-Acetyl-D-galactosamine => N-Acetyl-D-galactosamine 6-phosphate. N-Acetyl-D-galactosamine + Protein N(pi)-phospho-L-histidine <=> N-Acetyl-D-galactosamine 6-phosphate + Protein histidine (R08366, EC 2.7.1.-). Catalysed by N-acetylgalactosamine PTS system EIIB component: FAY30_22285; N-acetylgalactosamine PTS system EIIC component: FAY30_22280.

Modules complete in this genome
- Galactose degradation, Leloir pathway, galactose => alpha-D-glucose-1P (M00632)
- UDP-Gal biosynthesis, Gal => UDP-Gal (M00554)
